Path2Models BMID000000142284: N-Glycan biosynthesis
Organism: Streptomyces cattleya (strain ATCC 35852 / DSM 46488 / JCM 4925 / NBRC 14057 / NRRL 8057)
2 reactions and 3 genes.
The model assigns no subsystems; reactions are grouped by the KEGG pathway of their KEGG reaction, so a group may be only a fragment of its pathway. Arrows are two-way because the pipeline did not curate directions.

1. R05982_c (MNXR16406_i), EC 3.2.1.113
   4 H2O + MNXM6479 ⇌ 4 D-mannopyranose + MNXM9328  (intracellular)
   Genes: SCATT_48690
   KEGG R05982

2. GDPmannose:dolichyl-phosphate O-beta-D-mannosyltransferase (MNXR59218_i), EC 2.4.1.83
   H(+) + GDP-alpha-D-mannose + Dolichyl phosphate ⇌ Dolichyl phosphate D-mannose + GDP(2-)  (intracellular)
   Genes: SCATT_42280 or SCATT_53940
   KEGG R01009

Genes: SCATT_48690, SCATT_42280, SCATT_53940